A KEGG organism pathway
Organism: Streptococcus salivarius JIM8777 (Prokaryotes > Bacteria > Bacilli > Streptococcus)
Genes are placed on KEGG's reference pathway by orthology. The organism may not use every step.

Reaction sequence 1 (genes listed for only part of it):
1. Pyruvate => (R)-2-Methylmalate. Reaction R07399. No gene is listed for this step.
2. (R)-2-Methylmalate <=> 2-Methylmaleate. (R)-2-Methylmalate <=> 2-Methylmaleate + H2O (R03896, EC 4.2.1.35). Catalysed by 3-isopropylmalate/(R)-2-methylmalate dehydratase large subunit: leuC (SALIVA_0888); 3-isopropylmalate/(R)-2-methylmalate dehydratase small subunit: leuD (SALIVA_0889).
3. 2-Methylmaleate <=> D-erythro-3-Methylmalate. 2-Methylmaleate + H2O <=> D-erythro-3-Methylmalate (R03898, EC 4.2.1.35). Catalysed by 3-isopropylmalate/(R)-2-methylmalate dehydratase large subunit: leuC; 3-isopropylmalate/(R)-2-methylmalate dehydratase small subunit: leuD.
4. D-erythro-3-Methylmalate <=> 2-Oxobutanoate. 2-Oxobutanoate + CO2 + NADH + H+ <=> D-erythro-3-Methylmalate + NAD+ (R00994, EC 1.1.1.85). Catalysed by 3-isopropylmalate dehydrogenase: leuB (SALIVA_0886).

Further reactions:
Pyruvate => (S)-2-Acetolactate. (S)-2-Acetolactate + CO2 <=> 2 Pyruvate (R00226, EC 2.2.1.6). Catalysed by acetolactate synthase I/II/III large subunit: alsS (SALIVA_1169), ilvB (SALIVA_1941); acetolactate synthase I/III small subunit: ilvH (SALIVA_1940).
(S)-2-Acetolactate => (R)-Acetoin. (S)-2-Acetolactate <=> (R)-Acetoin + CO2 (R02948, EC 4.1.1.5). Catalysed by acetolactate decarboxylase: aldB (SALIVA_1168).

Compounds on the reference map, across all species:
Pyruvate; Acetyl-CoA; L-Glutamate; 2-Oxoglutarate; Acetate; Glyoxylate; Propanoyl-CoA; 2-Oxobutanoate; cis-Aconitate; Itaconate; Itaconyl-CoA; 4-Methylene-L-glutamate; (R)-Acetoin; (3S)-Citramalyl-CoA; 4-Methylene-L-glutamine; Mesaconate; 2-Methylmaleate; trans-Aconitate; (R)-2-Methylmalate; (S)-2-Methylmalate; 2-Hydroxyglutarate; Propanoyl phosphate; L-threo-3-Methylaspartate; (S)-2-Acetolactate; L-erythro-3-Methylmalyl-CoA; 2-Methylfumaryl-CoA; L-threo-3-Methylmalate; Methyloxaloacetate; D-threo-3-Methylmalate; D-erythro-3-Methylmalate; Parapyruvate; 4-Hydroxy-4-methylglutamate; 4-Methylene-2-oxoglutarate; 4-Methyl-L-glutamate; 2-Hydroxyparaconate

Name of this pathway: C5-Branched dibasic acid metabolism - Streptococcus salivarius JIM8777
KEGG pathway stj00660
Class: Metabolism > Carbohydrate metabolism

Related pathways:
Glycolysis / Gluconeogenesis; Citrate cycle (TCA cycle); Alanine, aspartate and glutamate metabolism; Valine, leucine and isoleucine biosynthesis; Pyruvate metabolism; Propanoate metabolism; Nicotinate and nicotinamide metabolism
